One subsystem of . (ModelSEED/MicrobiomeNotebooks), a genome-scale metabolic model of Veillonella dispar ATCC 17748: 18 reactions and 17 genes.
The model file names no subsystems; reactions are grouped by the subsystem or pathway that their identifiers have in BiGG, VMH, KEGG or MetaCyc, so a group may be only a fragment of its pathway.

1. 4-Guanidinobutanamide amidohydrolase, EC 3.5.1.4
   H2O + 4-Guanidinobutanamide → NH3 + 4-Guanidinobutanoate  (cytosol)
   Genes: NBPJEL_01840

2. L-arginine carboxy-lyase (agmatine-forming), EC 4.1.1.19
   L-Arginine + H+ → CO2 + Agmatine  (cytosol)
   Genes: NBPJEL_06565

3. L-Proline:NADP+ 5-oxidoreductase, EC 1.5.1.2
   NADP + L-Proline ⇌ NADPH + 2 H+ + 1-Pyrroline-5-carboxylate  (cytosol)
   Genes: NBPJEL_07595

4. L-Proline:NAD+ 5-oxidoreductase, EC 1.5.1.2
   NAD + L-Proline ⇌ NADH + 2 H+ + 1-Pyrroline-5-carboxylate  (cytosol)
   Genes: NBPJEL_07595

5. 4-Aminobutyraldehyde:NAD+ oxidoreductase, EC 1.2.1.3
   H2O + NADP + 4-Aminobutanal → NADPH + 2 H+ + GABA  (cytosol)
   Genes: NBPJEL_07385

6. 4-aminobutanal:NAD+ 1-oxidoreductase, EC 1.2.1.-, 1.2.1.19, 1.2.1.3
   H2O + NAD + 4-Aminobutanal → NADH + 2 H+ + GABA  (cytosol)
   Genes: NBPJEL_07385

7. Urea-1-carboxylate amidohydrolase, EC 3.5.1.54
   H2O + 3 H+ + Allophanate → 2 CO2 + 2 NH3  (cytosol)
   Genes: NBPJEL_02145 and NBPJEL_02150

8. rxn05129
   Phosphocreatine → Phosphate + Creatinine  (cytosol)

9. ATP:L-glutamate 5-phosphotransferase, EC 2.7.2.11
   ATP + L-Glutamate → ADP + L-Glutamyl 5-phosphate  (cytosol)
   Genes: NBPJEL_05615

10. L-glutamate-5-semialdehyde:NADP+ 5-oxidoreductase (phosphorylating), EC 1.2.1.41
   NADPH + H+ + L-Glutamyl 5-phosphate → NADP + Phosphate + L-Glutamate5-semialdehyde  (cytosol)
   Genes: NBPJEL_05610

11. L-glutamate 5-semialdehyde dehydratase (spontaneous)
   L-Glutamate5-semialdehyde → H2O + H+ + 1-Pyrroline-5-carboxylate  (cytosol)

12. L-Ornithine:2-oxo-acid aminotransferase, EC 2.6.1.13
   L-Glutamate + L-Glutamate5-semialdehyde → 2-Oxoglutarate + Ornithine  (cytosol)

13. N2-Acetyl-L-ornithine:2-oxoglutarate aminotransferase, EC 2.6.1.11
   2-Oxoglutarate + N-Acetylornithine ⇌ L-Glutamate + 2-Acetamido-5-oxopentanoate  (cytosol)
   Genes: NBPJEL_02550

14. Acetyl-CoA:L-glutamate N-acetyltransferase, EC 2.3.1.1
   Acetyl-CoA + L-Glutamate → CoA + H+ + N-Acetyl-L-glutamate  (cytosol)
   Genes: NBPJEL_00455 or NBPJEL_00510 or NBPJEL_00585 or NBPJEL_00910

15. ATP:N-acetyl-L-glutamate 5-phosphotransferase, EC 2.7.2.8
   ATP + N-Acetyl-L-glutamate ⇌ ADP + n-acetylglutamyl-phosphate  (cytosol)
   Genes: NBPJEL_02545 or NBPJEL_02545

16. N-acetyl-L-glutamate-5-semialdehyde:NADP+ 5-oxidoreductase (phosphrylating), EC 1.2.1.38
   NADPH + H+ + n-acetylglutamyl-phosphate → NADP + Phosphate + 2-Acetamido-5-oxopentanoate  (cytosol)
   Genes: NBPJEL_02540

17. L-ornithine carboxy-lyase (putrescine-forming), EC 4.1.1.17
   Ornithine + H+ → CO2 + Putrescine  (cytosol)
   Genes: NBPJEL_07065

18. Carbamoyl-phosphate:L-ornithine carbamoyltransferase, EC 2.1.3.3
   Ornithine + Carbamoylphosphate → Phosphate + H+ + Citrulline  (cytosol)
   Genes: NBPJEL_02535

Genes: NBPJEL_05615, NBPJEL_00455, NBPJEL_00510, NBPJEL_00585, NBPJEL_00910, NBPJEL_07065, NBPJEL_02550, NBPJEL_01840, NBPJEL_06565, NBPJEL_02545, NBPJEL_07595, NBPJEL_07385, NBPJEL_05610, NBPJEL_02540, NBPJEL_02145, NBPJEL_02150, NBPJEL_02535

Subsystem: Arginine and proline metabolism